1580.66 (emmamglass/ProbioticsAndWomensHealth): Phenylalanine, tyrosine and tryptophan biosynthesis
Organism: Levilactobacillus brevis
8 reactions and 10 genes.
The model file names no subsystems; reactions are grouped by the subsystem or pathway that their identifiers have in BiGG, VMH, KEGG or MetaCyc, so a group may be only a fragment of its pathway.
Gene identifiers with a prefix, such as spt:SPA1000, appear to be sequence matches in KEGG and can belong to other species.

1. L-Arogenate hydro-lyase (decarboxylating), EC 4.2.1.51, 4.2.1.91
   Pretyrosine + H+ -> L-Phenylalanine + H2O + CO2  (cytosol)
   Genes: spt:SPA1000 or bfd:NCTC4823_02427 or avi:Avi_0614 or lne:FZC33_18180

2. L-arogenate:2-oxoglutarate aminotransferase, EC 2.6.1.57, 2.6.1.78
   Oxaloacetate + Pretyrosine <-> L-Aspartate + Prephenate  (cytosol)
   Genes: mdv:C5Q96_00430

3. Prephenate Dehydratase, EC 4.2.1.51, 4.2.1.91
   Prephenate + H+ -> Phenylpyruvate + H2O + CO2  (cytosol)
   Genes: spt:SPA1000 or bfd:NCTC4823_02427 or avi:Avi_0614 or lne:FZC33_18180

4. ANS, EC 4.1.3.27
   Chorismate + L-Glutamine -> Anthranilate + Pyruvate + L-Glutamate + H+  (cytosol)
   Genes: sen:SACE_5354

5. ANPRT, EC 2.4.2.18
   Anthranilate + PRPP -> N-5-phosphoribosyl-anthranilate + PPi + H+  (cytosol)
   Genes: daa:AKL17_1428

6. Chorismate Pyruvate-Lyase (Amino-Accepting; Anthranilate-Forming), EC 4.1.3.27
   NH3 + Chorismate -> H2O + Pyruvate + H+ + Anthranilate  (cytosol)
   Genes: sen:SACE_5354

7. 3-Phosphoshikimate 1-Carboxyvinyltransferase, EC 2.5.1.19
   3-phosphoshikimate + Phosphoenolpyruvate -> 5-O--1-Carboxyvinyl-3-phosphoshikimate + Phosphate  (cytosol)
   Genes: rar:RIA_1481

8. Shikimate 5-Dehydrogenase, EC 1.1.1.25, 1.1.1.282
   Shikimate + NADP <-> 3-Dehydroshikimate + NADPH + H+  (cytosol)
   Genes: msu:MS0133 or lko:ABN16_08595

Genes: spt:SPA1000, bfd:NCTC4823_02427, avi:Avi_0614, lne:FZC33_18180, mdv:C5Q96_00430, sen:SACE_5354, rar:RIA_1481, daa:AKL17_1428, msu:MS0133, lko:ABN16_08595